Organism: Saccharomyces cerevisiae
Category: Metabolite Pathway / Metabolic

Description:
The biosynthesis of cardiolipin (CL) begins in the endoplasmic reticulum. Glycerone phosphate interacts with an NADPH resulting in the release of NADP and glycerol 3-phosphate. Glycerol 3-phosphate reacts with glycerol-3-phosphate O-acyltransferase resulting in the release of 1-acyl-sn-glycerol 3-phosphate (lysophosphatidic acid or LysoPA). The resulting compound reacts with an acyl-CoA via lysophosphatidate acyltransferase, resulting in the release of a phosphatidic acid (PA or 1,2-diacyl-sn-glycerol 3-phosphate). Phosphatidic acid is transported to the mitochondrial outer membrane. Once in, it gets transported into the mitochondrial inner membrane. The phosphatidic acid reacts with cytidine triphosphate through a phosphatidate cytidyltransferase resulting in the release of a CDP-diacylglycerol (CDP-DG). The resulting compound reacts with a glycerol 3-phosphate through a CDP-diacylglycerol-glycerol-3-phosphate 3-phosphatidyltransferase resulting in the release of cytidine monophosphate and phosphatidylglycerophosphate (PGP). PGP reacts with phosphatidylglycerophosphatase GEP4 resulting in the release of phosphatidylglycerol (PG). PG reacts with a CDP-DG through a cardiolipin synthase resulting in the release of CL and cytidine monophosphate. Cardiolipin remodelling begins with the removal of an acyl chain to form 1-monolysocardiolipin (1-MLCL) via the lipase Cld1p. This is followed by the enzyme Taz1p transferring an acyl chain from a phospholipid (e.g. phosphatidylcholine) to reform cardiolipin.

Proteins:
Glycerol-3-phosphate O-acyltransferase 2 (GPT2, P36148); Glycerol-3-phosphate O-acyltransferase 1 (SCT1, P32784); acyl-CoA:lyso-phospholipid acyltransferase (ALE1, Q08548); Probable 1-acyl-sn-glycerol-3-phosphate acyltransferase (SLC1, P33333); Lipase 4 (TGL4, P36165); Lysophosphatidic acid:oleoyl-CoA acyltransferase 1 (LOA1, Q06508); Lipase 5 (TGL5, Q12043); CDP-diacylglycerol--glycerol-3-phosphate 3-phosphatidyltransferase (PGS1, P25578); Phosphatidate cytidylyltransferase, mitochondrial (TAM41, P53230); Phosphatidylglycerophosphatase GEP4, mitochondrial (GEP4, P38812); Protein UPS1, mitochondrial (UPS1, Q05776); Mitochondrial distribution and morphology protein 34 (MDM34, P53083); Phosphatidate cytidylyltransferase (CDS1, P38221); Mitochondrial distribution and morphology protein 35 (MDM35, O60200); Maintenance of mitochondrial morphology protein 1 (MMM1, P41800); Mitochondrial distribution and morphology protein 10 (MDM10, P18409); Mitochondrial distribution and morphology protein 12 (MDM12, Q92328); Cardiolipin synthase (CMP-forming) (CRD1, Q07560); lipase Cldp1 (CENPK1137D_3078, N1P9W4); transacylase Taz1p (CENPK1137D_1833, N1NWI7)

Metabolites:
(2E)-Hexadecenoyl-CoA; 1-MLCL(0:0/16:0/16:0/16:0); 1-palmitoylglycerol 3-phosphate; 2-MLCL(16:0/16:0/16:0/0:0); CDP-DG(10:0/14:1(11Z)); CDP-DG(24:1(11Z)/24:1(11Z)); CL(10:0/14:1(11Z)/24:1(11Z)/24:1(11Z)); Coenzyme A; Cytidine monophosphate; Cytidine triphosphate; Glycerol 3-phosphate; Glycerone phosphate; Hydrogen Ion; NADP; NADPH; PA(10:0/14:1(11Z)); PG(16:0/16:0); PGP(16:0/16:0); Palmityl-CoA; Phosphate; Pyrophosphate; Water

Steps:
1. Hydrogen Ion + Glycerone phosphate + NADPH => NADP + Glycerol 3-phosphate
2. (2E)-Hexadecenoyl-CoA + Glycerol 3-phosphate => Coenzyme A + 1-palmitoylglycerol 3-phosphate; enzyme: Glycerol-3-phosphate O-acyltransferase (GPT2, SCT1)
3. Palmityl-CoA + 1-palmitoylglycerol 3-phosphate => Coenzyme A + PA(10:0/14:1(11Z)); enzyme: oleoyl-CoA: lysophosphatidate acyltransferase (LOA1, ALE1, TGL4, SLC1, TGL5)
4. Transport: PA(10:0/14:1(11Z)) [Endoplasmic Reticulum] => PA(10:0/14:1(11Z)) [Mitochondrial Outer Membrane]; transporter: ERMES COMPLEX (MMM1, MDM12, MDM10, MDM34)
5. Transport: PA(10:0/14:1(11Z)) [Mitochondrial Outer Membrane] => PA(10:0/14:1(11Z)) [Inner Membrane]; transporter: Ups1/Mdm35p heterodimer (UPS1, MDM35)
6. Cytidine triphosphate + Hydrogen Ion + PA(10:0/14:1(11Z)) => CDP-DG(10:0/14:1(11Z)) + Pyrophosphate; enzyme: Phosphatidate cytidylyltransferase (CDS1, TAM41); EC 2.7.7.41
7. CDP-DG(10:0/14:1(11Z)) + Glycerol 3-phosphate => Cytidine monophosphate + PGP(16:0/16:0) + Hydrogen Ion; enzyme: CDP-diacylglycerol--glycerol-3-phosphate 3-phosphatidyltransferase (PGS1); EC 2.7.8.5
8. Water + PGP(16:0/16:0) => PG(16:0/16:0) + Phosphate; enzyme: Phosphatidylglycerophosphatase GEP4, mitochondrial (GEP4); EC 3.1.3.27
9. PG(16:0/16:0) + CDP-DG(24:1(11Z)/24:1(11Z)) => Cytidine monophosphate + CL(10:0/14:1(11Z)/24:1(11Z)/24:1(11Z)) + Hydrogen Ion; enzyme: Cardiolipin synthase (CMP-forming) (CRD1); EC 2.7.8.41
10. CL(10:0/14:1(11Z)/24:1(11Z)/24:1(11Z)) => CL(10:0/14:1(11Z)/24:1(11Z)/24:1(11Z)) (the change is not specified)
11. CL(10:0/14:1(11Z)/24:1(11Z)/24:1(11Z)) => 1-MLCL(0:0/16:0/16:0/16:0); enzyme: lipase Cldp1 (CENPK1137D_3078)
12. 1-MLCL(0:0/16:0/16:0/16:0) => 2-MLCL(16:0/16:0/16:0/0:0)
13. 2-MLCL(16:0/16:0/16:0/0:0) => 2-MLCL(16:0/16:0/16:0/0:0) (the change is not specified)
14. 2-MLCL(16:0/16:0/16:0/0:0) => CL(10:0/14:1(11Z)/24:1(11Z)/24:1(11Z)); enzyme: transacylase Taz1p (CENPK1137D_1833)

References:
PMID 8196651, PMID 7961476, PMID 15210723, PMID 7476212, PMID 8789261, PMID 9169874, PMID 11544256, PMID 8196765, PMID 24374639, PMID 7608137, PMID 1332308, PMID 8972579, PMID 8203164

Pathway: Cardiolipin Biosynthesis CL(10:0/14:1(11Z)/24:1(11Z)/24:1(11Z)) (SMP0003709, PW004507)